One subsystem of Bifidobacterium breve DSM 20213 (Lishijiagg/GEM_for_AI_training), a genome-scale metabolic model of Bifidobacterium breve DSM 20213 = JCM 1192: 8 reactions and 5 genes.
The model file names no subsystems; reactions are grouped by the subsystem or pathway that their identifiers have in BiGG, VMH, KEGG or MetaCyc, so a group may be only a fragment of its pathway.

1. 4-hydroxy-3-methylbut-2-enyl diphosphate reductase (NADP), reversible
   2 H+ + NADPH + 1-hydroxy-2-methyl-2-(E)-butenyl 4-diphosphate <=> H2O + NADP+ + Dimethylallyl diphosphate  (cytosol)
   Genes: BBBR_RS06265 or BBBR_RS06265

2. Dimethylallyl-diphosphate:leachianone-G 2-dimethylallyltransferase
   Dimethylallyl diphosphate + Leachianone G <=> Diphosphate + Sophoraflavanone G + H+  (cytosol)
   Genes: miaA

3. Dimethylallyl-diphosphate:naringenin 8-dimethylallyltransferase
   Dimethylallyl diphosphate + Naringenin <=> Diphosphate + Flavaprenin + H+  (cytosol)
   Genes: menA

4. 1-deoxy-D-xylulose reductoisomerase, reversible
   1-deoxy-D-xylulose 5-phosphate + H+ + NADPH <=> 2-C-methyl-D-erythritol 4-phosphate + NADP+  (cytosol)
   Genes: dxr or dxr

5. Isopentenyl-diphosphateNAD(P)+ oxidoreductase
   H+ + 1-hydroxy-2-methyl-2-(E)-butenyl 4-diphosphate + NADPH => H2O + Isopentenyl diphosphate + NADP+  (cytosol)
   Genes: BBBR_RS06265 or BBBR_RS06265

6. All-trans-Heptaprenyltransferase
   All-trans-Heptaprenyl diphosphate + Isopentenyl diphosphate => All-trans-Octaprenyl diphosphate + Diphosphate  (cytosol)

7. Hexaprenyl-pyrophosphate-synthase
   Farnesyl diphosphate + 3 Isopentenyl diphosphate => All-trans-Hexaprenyl diphosphate + 3 Diphosphate  (cytosol)

8. S-prenyl-L-cysteine:oxygen oxidoreductase
   H2O + O2 + Prenyl-L-cysteine => Hydrogen peroxide + L-cysteine + Prenal + H+  (cytosol)
   Genes: BBBR_RS02485

Genes: BBBR_RS06265, dxr, miaA, BBBR_RS02485, menA

Subsystem: Terpenoid backbone biosynthesis